Pathway: Sulfur cycle - Stenotrophomonas sp. SBJS02
KEGG pathway stej01320
Organism: Stenotrophomonas sp. SBJS02 (Prokaryotes > Bacteria > other Gammaproteobacteria > Stenotrophomonas)
Projected from a reference pathway through KEGG orthologs, so not all of it need apply to this organism.
Class: Pathway map

Sulfur is one of the six most common chemical elements CHNOPS that constitute living organisms. This map shows a biogeochemical cycle of sulfur compounds and how different microorganisms are responsible for chemical transformations under different environments including atmospheric, hydrospheric and lithospheric environments. Details of chemical reactions and responsible enzymes are shown in map00920 for Sulfur metabolism. Here chemical transformations are represented by KEGG modules, including sulfur reduction from elemental sulfur to hydrogen sulfide by sulfur-reducing bacteria and archaea, sulfide oxidation from hydrogen sulfide to elemental sulfur by sulfur-oxidizing phototrophs, sulfur oxidataion from thiosulfate to sulfate by sulfur-oxidizing chemotrophs, dissimilatory sulfate reduction by sulfate-reducing bacteria and archaea, and assimilatory sulfate reduction by both prokaryotes and eukaryotes excluding animals.

Reactions:
Sulfite => Hydrogen sulfide. Hydrogen sulfide + 3 NADP+ + 3 H2O <=> Sulfite + 3 NADPH + 3 H+ (R00858, EC 1.8.1.2). Catalysed by sulfite reductase (NADPH) flavoprotein alpha-component: FQS62_005310, FQS62_013060, FQS62_019895.
Thiosulfate => Tetrathionate. 2 Thiosulfate + 2 Ferricytochrome c <=> Tetrathionate + 2 Ferrocytochrome c (R00029, EC 1.8.2.2). Catalysed by thiosulfate dehydrogenase: FQS62_008455.
Hydrogen sulfide => L-Cysteine. O-Acetyl-L-serine + Hydrogen sulfide <=> L-Cysteine + Acetate (R00897, EC 2.5.1.47). Catalysed by cysteine synthase: cysK (FQS62_017795).
